A KEGG organism pathway
Organism: Tachysurus vachellii (Eukaryotes > Animals > Fishes > Siluriformes) (part 5 of 14)
Derived from the reference map by orthology, which does not show that the pathway is active here.

Reaction sequence 52:
Step 4: N-Acetylserotonin <=> Melatonin. S-Adenosyl-L-methionine + N-Acetylserotonin <=> S-Adenosyl-L-homocysteine + Melatonin (R03130, EC 2.1.1.4). Catalysed by acetylserotonin O-methyltransferase: asmt (132850570), asmt2 (132852046).

Reaction sequence 53 (genes listed for only part of it):
Step 1: L-Histidine <=> Urocanate. L-Histidine <=> Urocanate + Ammonia (R01168, EC 4.3.1.3). Catalysed by histidine ammonia-lyase: hal (132856930), 132858785.
Step 2: Urocanate <=> 4-Imidazolone-5-propanoate. 4-Imidazolone-5-propanoate <=> Urocanate + H2O (R02914, EC 4.2.1.49). Catalysed by urocanate hydratase: uroc1 (132844221).
Step 3: 4-Imidazolone-5-propanoate <=> N-Formimino-L-glutamate. 4-Imidazolone-5-propanoate + H2O <=> N-Formimino-L-glutamate (R02288, EC 3.5.2.7). Catalysed by imidazolonepropionase: amdhd1 (132848525).
Step 4: N-Formimino-L-glutamate <=> N-Formyl-L-glutamate. Reaction R02286. No gene is listed for this step.
Step 5: N-Formyl-L-glutamate <=> L-Glutamate. Reaction R00525. No gene is listed for this step.
Alternative to steps 4-5: N-Formimino-L-glutamate <=> L-Glutamate. 5-Formiminotetrahydrofolate + L-Glutamate <=> Tetrahydrofolate + N-Formimino-L-glutamate (R02287, EC 2.1.2.5). Catalysed by glutamate formiminotransferase / formiminotetrahydrofolate cyclodeaminase: ftcd (132838692).

Reaction sequence 54:
Step 1: Glycine + Lipoylprotein <=> [Protein]-S8-aminomethyldihydrolipoyllysine + CO2 (R03425, EC 1.4.4.2). Catalysed by glycine cleavage system P protein (glycine dehydrogenase): gldc (132854552).
Step 2: [Protein]-S8-aminomethyldihydrolipoyllysine + Tetrahydrofolate <=> Dihydrolipoylprotein + 5,10-Methylenetetrahydrofolate + Ammonia (R04125, EC 2.1.2.10). Catalysed by glycine cleavage system T protein (aminomethyltransferase): amt (132853996).
Step 3: Dihydrolipoylprotein <=> Lipoylprotein. Dihydrolipoylprotein + NAD+ <=> Lipoylprotein + NADH + H+ (R03815, EC 1.8.1.4). Catalysed by dihydrolipoyl dehydrogenase: dldh.
Step 4: From the substrate of step 2: Glycine + Tetrahydrofolate <=> Ammonia + 5,10-Methylenetetrahydrofolate. Glycine + Tetrahydrofolate + NAD+ <=> 5,10-Methylenetetrahydrofolate + Ammonia + CO2 + NADH + H+ (R01221, EC 1.4.1.27). Catalysed by glycine cleavage system P protein (glycine dehydrogenase): gldc; dihydrolipoyl dehydrogenase: dldh; glycine cleavage system T protein (aminomethyltransferase): amt; glycine cleavage system H protein: gcshb (132847655), gcsha (132851570).

Reaction sequence 55:
Step 1: D-Galactose <=> alpha-D-Galactose (R10619, EC 5.1.3.3). Catalysed by aldose 1-epimerase: galm (132847285).
Step 2: alpha-D-Galactose <=> alpha-D-Galactose 1-phosphate. ATP + alpha-D-Galactose <=> ADP + alpha-D-Galactose 1-phosphate (R01092, EC 2.7.1.6). Catalysed by galactokinase: galk1 (132837768).
Step 3: alpha-D-Galactose 1-phosphate + UDP-glucose <=> UDP-alpha-D-galactose + D-Glucose 1-phosphate. UDP-glucose + alpha-D-Galactose 1-phosphate <=> D-Glucose 1-phosphate + UDP-alpha-D-galactose (R00955, EC 2.7.7.12). Catalysed by UDPglucose--hexose-1-phosphate uridylyltransferase: galt (132863390).
Step 4: UDP-alpha-D-galactose <=> UDP-glucose. UDP-glucose <=> UDP-alpha-D-galactose (R00291, EC 5.1.3.2). Catalysed by UDP-glucose 4-epimerase: gale (132852632).

Reaction sequence 56:
Step 1: N-Acylsphingosine <=> Galactosylceramide. UDP-alpha-D-galactose + N-Acylsphingosine <=> UDP + Galactosylceramide (R01500, EC 2.4.1.47). Catalysed by ceramide galactosyltransferase: ugt8 (132841903).
Step 2: Galactosylceramide <=> Sulfatide. 3'-Phosphoadenylyl sulfate + Galactosylceramide <=> Adenosine 3',5'-bisphosphate + Sulfatide (R04017, EC 2.8.2.11). Catalysed by galactosylceramide sulfotransferase: gal3st1a (132854901), gal3st1b (132863680).
Step 3: New starting compound: 1-Alkyl-2-acylglycerol <=> Galactosyl-1-alkyl-2-acylglycerol. 1-Alkyl-2-acylglycerol + UDP-alpha-D-galactose <=> Galactosyl-1-alkyl-2-acylglycerol + UDP (R10804, EC 2.4.1.47). Catalysed by ceramide galactosyltransferase: ugt8.
Step 4: Galactosyl-1-alkyl-2-acylglycerol <=> Seminolipid. 3'-Phosphoadenylyl sulfate + Galactosyl-1-alkyl-2-acylglycerol <=> Adenosine 3',5'-bisphosphate + Seminolipid (R10805, EC 2.8.2.11). Catalysed by galactosylceramide sulfotransferase: gal3st1a, gal3st1b.

Reaction sequence 57 (genes listed for only part of it):
Step 1: Dermatan sulfate <=> (GalNAc)2 (GlcA)1 (LIdoA)1 (S)3. Reaction R07820. No gene is listed for this step.
Step 2: (GalNAc)2 (GlcA)1 (LIdoA)1 (S)3 <=> (GalNAc)2 (GlcA)1 (LIdoA)1 (S)2. G13041 + H2O <=> G13042 + Sulfate (R07821, EC 3.1.6.13). Catalysed by iduronate 2-sulfatase: ids.
Step 3: (GalNAc)2 (GlcA)1 (LIdoA)1 (S)2 <=> (GalNAc)2 (GlcA)1 (S)2. G13042 + H2O <=> G12336 + L-Iduronic acid (R07822, EC 3.2.1.76). Catalysed by L-iduronidase: idua.
Step 4: (GalNAc)2 (GlcA)1 (S)2 <=> (GalNAc)2 (GlcA)1 (S)1. G12336 + H2O <=> G13043 + Sulfate (R07823, EC 3.1.6.12). Catalysed by arylsulfatase B: 132860452.
Step 5: (GalNAc)2 (GlcA)1 (S)1 <=> DWA-2. G13043 + H2O <=> DWA-2 + N-Acetylgalactosamine (R07824, EC 3.2.1.35). Catalysed by hyaluronoglucosaminidase: hyal2b (132837801), hyal2a (132844642), hyal1 (132844643), si:dkey-72l14.3 (132853724), hyal3 (132853956), spam1 (132856943), 132857199, 132857499.

Reaction sequence 58:
Step 1: Acetyl-CoA <=> Malonyl-CoA. ATP + Acetyl-CoA + HCO3- <=> ADP + Orthophosphate + Malonyl-CoA (R00742, EC 6.4.1.2). Catalysed by acetyl-CoA carboxylase / biotin carboxylase 1: acaca (132840718).
Step 2: Malonyl-CoA <=> Malonyl-[acyl-carrier protein]. Malonyl-CoA + Acyl-carrier protein <=> CoA + Malonyl-[acyl-carrier protein] (R01626, EC 2.3.1.39, 2.3.1.85). Catalysed by [acyl-carrier-protein] S-malonyltransferase: mcat (132859060); fatty acid synthase, animal type: fasn.
Step 3: From the substrate of step 1: Acetyl-CoA <=> Acetyl-[acyl-carrier protein]. Acetyl-CoA + Acyl-carrier protein <=> CoA + Acetyl-[acyl-carrier protein] (R01624, EC 2.3.1.85). Catalysed by fatty acid synthase, animal type: fasn.
Step 4: Acetyl-[acyl-carrier protein] + Malonyl-[acyl-carrier protein] <=> Acetoacetyl-[acp]. Reaction R04355 (fasn, oxsm), as in step 1 of reaction sequence 1.

Reaction sequence 59:
Step 1: sn-Glycerol 3-phosphate <=> 1-Acyl-sn-glycerol 3-phosphate. sn-Glycerol 3-phosphate + Acyl-CoA <=> 1-Acyl-sn-glycerol 3-phosphate + CoA (R00851, EC 2.3.1.15). Catalysed by glycerol-3-phosphate O-acyltransferase 1/2: gpam (132837945), gpat2 (132854226); glycerol-3-phosphate O-acyltransferase 3/4: 132853865, agpat9l (132854363), gpat3 (132860219), gpat4 (132863395).
Step 2: 1-Acyl-sn-glycerol 3-phosphate <=> Phosphatidate. Phosphatidate + CoA <=> 1-Acyl-sn-glycerol 3-phosphate + Acyl-CoA (R02241, EC 2.3.1.51). Catalysed by lysophosphatidate acyltransferase: agpat2 (132859689); lysocardiolipin and lysophospholipid acyltransferase: lclat1 (132846915); lysophospholipid acyltransferase 1/2: mboat2b (132843226), mboat1 (132846303), mboat2a (132852681); lysophosphatidic acid acyltransferase / lysophosphatidylinositol acyltransferase: agpat3 (132839205), agpat4 (132841856); lysophosphatidiate acyltransferase: agpat5 (132846998).
Step 3: Phosphatidate <=> 1,2-Diacyl-sn-glycerol. Phosphatidate + H2O <=> 1,2-Diacyl-sn-glycerol + Orthophosphate (R02239, EC 3.1.3.4). Catalysed by phospholipid phosphatase: plpp3 (132843383), plpp2a (132845977), 132849085, plpp1b (132853936), plpp1a (132863591), ppap2d (132864092); phosphatidate phosphatase LPIN: zgc:123305 (132844510), lpin2 (132848416), 132848462, lpin1a (132852856), lpin1b (132854334).
Step 4: 1,2-Diacyl-sn-glycerol <=> Triacylglycerol. Triacylglycerol + CoA <=> 1,2-Diacyl-sn-glycerol + Acyl-CoA (R02251, EC 2.3.1.20). Catalysed by diacylglycerol O-acyltransferase 1: dgat1b (132845920), dgat1a (132864113); diacylglycerol O-acyltransferase 2: mogat3b (132841200), dgat2 (132863066).

Reaction sequence 60:
Step 1: D-Fructose 6-phosphate <=> D-Glucosamine 6-phosphate. L-Glutamine + D-Fructose 6-phosphate <=> L-Glutamate + D-Glucosamine 6-phosphate (R00768, EC 2.6.1.16). Catalysed by glutamine---fructose-6-phosphate transaminase (isomerizing): 132853342, gfpt2 (132859622).
Step 2: D-Glucosamine 6-phosphate <=> N-Acetyl-D-glucosamine 6-phosphate. Acetyl-CoA + D-Glucosamine 6-phosphate <=> CoA + N-Acetyl-D-glucosamine 6-phosphate (R02058, EC 2.3.1.4). Catalysed by glucosamine-phosphate N-acetyltransferase: gnpnat1 (132852922).
Step 3: N-Acetyl-D-glucosamine 6-phosphate <=> N-Acetyl-alpha-D-glucosamine 1-phosphate (R08193, EC 5.4.2.3). Catalysed by phosphoacetylglucosamine mutase: pgm3 (132859189).
Step 4: N-Acetyl-alpha-D-glucosamine 1-phosphate <=> UDP-N-acetyl-alpha-D-glucosamine. UTP + N-Acetyl-alpha-D-glucosamine 1-phosphate <=> Diphosphate + UDP-N-acetyl-alpha-D-glucosamine (R00416, EC 2.7.7.23). Catalysed by UDP-N-acetylglucosamine/UDP-N-acetylgalactosamine diphosphorylase: uap1l1 (132841092), uap1 (132844263).

Reaction sequence 61:
Step 1: L-Ornithine <=> L-Glutamate 5-semialdehyde. L-Ornithine + 2-Oxoglutarate <=> L-Glutamate 5-semialdehyde + L-Glutamate (R00667, EC 2.6.1.13). Catalysed by ornithine--oxo-acid transaminase: oat (132861934).
Step 2: L-Glutamate 5-semialdehyde <=> (S)-1-Pyrroline-5-carboxylate. L-Glutamate 5-semialdehyde <=> (S)-1-Pyrroline-5-carboxylate + H2O (R03314). Non-enzymatic.
Step 3: (S)-1-Pyrroline-5-carboxylate <=> L-Proline. L-Proline + NAD+ <=> (S)-1-Pyrroline-5-carboxylate + NADH + H+ (R01248, EC 1.5.1.2). Catalysed by pyrroline-5-carboxylate reductase: pycr3 (132854596), pycr1b (132855979). Alternatively: L-Proline + NADP+ <=> (S)-1-Pyrroline-5-carboxylate + NADPH + H+ (R01251, EC 1.5.1.2). Catalysed by pyrroline-5-carboxylate reductase: pycr3, pycr1b.
Step 4: L-Proline <=> (S)-1-Pyrroline-5-carboxylate. L-Proline + Quinone <=> (S)-1-Pyrroline-5-carboxylate + Hydroquinone (R01253, EC 1.5.5.2). Catalysed by proline dehydrogenase: prodhb (132855312).

Reaction sequence 62:
Step 1: C22970 <=> C22971. C22970 + H2O <=> C22971 + Hexadecanoic acid (R13398, EC 3.-.-.-). Catalysed by GPI inositol-deacylase: pgap1 (132849860).
Step 2: C22971 <=> C22963. C22971 + H2O <=> C22963 + Ethanolamine phosphate (R13399, EC 3.1.-.-). Catalysed by ethanolamine phosphate phosphodiesterase: mppe1 (132840521).
Step 3: C22963 <=> C22964. C22963 + H2O <=> C22964 + Unsaturated fatty acid (R13394, EC 3.1.1.-). Catalysed by post-GPI attachment to proteins factor 3: pgap3 (132841324).
Step 4: C22964 <=> C22965. C22964 + Stearoyl-CoA <=> C22965 + CoA (R13396, EC 2.3.1.-). Catalysed by post-GPI attachment to proteins factor 2: pgap2 (132860046).

Reaction sequence 63:
Step 1: 3-Phospho-D-glycerate <=> 3-Phosphonooxypyruvate. 3-Phospho-D-glycerate + NAD+ <=> 3-Phosphonooxypyruvate + NADH + H+ (R01513, EC 1.1.1.95). Catalysed by D-3-phosphoglycerate dehydrogenase / 2-oxoglutarate reductase: phgdh (132850317).
Step 2: 3-Phosphonooxypyruvate <=> O-Phospho-L-serine. O-Phospho-L-serine + 2-Oxoglutarate <=> 3-Phosphonooxypyruvate + L-Glutamate (R04173, EC 2.6.1.52). Catalysed by phosphoserine aminotransferase: psat1 (132854653).
Step 3: O-Phospho-L-serine <=> L-Serine. O-Phospho-L-serine + H2O <=> L-Serine + Orthophosphate (R00582, EC 3.1.3.3). Catalysed by phosphoserine phosphatase: psph (132841489).

Reaction sequence 64:
Step 1: L-Glutamate <=> 4-Aminobutanoate. L-Glutamate <=> 4-Aminobutanoate + CO2 (R00261, EC 4.1.1.15). Catalysed by glutamate decarboxylase: gad1b (132844225), gad2 (132845240), gad3 (132848013), gad1a (132850674).
Step 2: 4-Aminobutanoate <=> Succinate semialdehyde. 4-Aminobutanoate + 2-Oxoglutarate <=> Succinate semialdehyde + L-Glutamate (R01648, EC 2.6.1.19). Catalysed by 4-aminobutyrate aminotransferase / (S)-3-amino-2-methylpropionate transaminase: abat (132861258).
Step 3: Succinate semialdehyde <=> Succinate. Succinate semialdehyde + NAD+ + H2O <=> Succinate + NADH + H+ (R00713, EC 1.2.1.24). Catalysed by succinate-semialdehyde dehydrogenase: aldh5a1 (132845660).

Reaction sequence 65:
Step 1: Dimethylallyl diphosphate + Isopentenyl diphosphate <=> Geranyl diphosphate. Dimethylallyl diphosphate + Isopentenyl diphosphate <=> Diphosphate + Geranyl diphosphate (R01658, EC 2.5.1.1). Catalysed by farnesyl diphosphate synthase: fdps (132845956); geranylgeranyl diphosphate synthase, type III: ggps1 (132847067).
Step 2: Geranyl diphosphate + Isopentenyl diphosphate <=> trans,trans-Farnesyl diphosphate. Geranyl diphosphate + Isopentenyl diphosphate <=> Diphosphate + trans,trans-Farnesyl diphosphate (R02003, EC 2.5.1.10). Catalysed by farnesyl diphosphate synthase: fdps; geranylgeranyl diphosphate synthase, type III: ggps1.
Step 3: trans,trans-Farnesyl diphosphate + Isopentenyl diphosphate <=> Geranylgeranyl diphosphate. trans,trans-Farnesyl diphosphate + Isopentenyl diphosphate <=> Diphosphate + Geranylgeranyl diphosphate (R02061, EC 2.5.1.29). Catalysed by geranylgeranyl diphosphate synthase, type III: ggps1.

Reaction sequence 66:
Step 1: 1D-myo-Inositol 1,3,4-trisphosphate <=> 1D-myo-Inositol 1,3,4,6-tetrakisphosphate. ATP + 1D-myo-Inositol 1,3,4-trisphosphate <=> ADP + 1D-myo-Inositol 1,3,4,6-tetrakisphosphate (R03429, EC 2.7.1.159). Catalysed by inositol-1,3,4-trisphosphate 5/6-kinase / inositol-tetrakisphosphate 1-kinase: itpk1a (132843017), itpk1b (132852602), 132858242.
Step 2: 1D-myo-Inositol 1,3,4,6-tetrakisphosphate <=> 1D-myo-Inositol 1,3,4,5,6-pentakisphosphate. ATP + 1D-myo-Inositol 1,3,4,6-tetrakisphosphate <=> ADP + 1D-myo-Inositol 1,3,4,5,6-pentakisphosphate (R03478, EC 2.7.1.140). Catalysed by inositol-polyphosphate multikinase: ipmkb (132841597), ipmka (132847287).
Step 3: 1D-myo-Inositol 1,3,4,5,6-pentakisphosphate <=> Phytic acid. Phytic acid + ADP <=> 1D-myo-Inositol 1,3,4,5,6-pentakisphosphate + ATP (R05202, EC 2.7.1.158). Catalysed by inositol-pentakisphosphate 2-kinase: ippk (132837847).

Reaction sequence 67:
Step 1: (Gal)2 (GlcA)1 (Xyl)1 (Ser)1 <=> (Gal)2 (GalNAc)1 (GlcA)1 (Xyl)1 (Ser)1. UDP-N-acetyl-D-galactosamine + G00157 <=> UDP + G00158 (R05929, EC 2.4.1.174). Catalysed by chondroitin sulfate N-acetylgalactosaminyltransferase 1/2: csgalnact2 (132847391), csgalnact1b (132853743), csgalnact1a (132863288).
Step 2: (Gal)2 (GalNAc)1 (GlcA)1 (Xyl)1 (Ser)1 <=> (Gal)2 (GalNAc)1 (GlcA)2 (Xyl)1 (Ser)1. UDP-D-glucuronate + G00158 <=> UDP + G00159 (R05931, EC 2.4.1.226). Catalysed by chondroitin polymerizing factor: chpfb (132844810); chondroitin polymerizing factor 2: chpf2 (132848419); chondroitin sulfate synthase: chsy1 (132855380), chsy3 (132862991).
Step 3: (Gal)2 (GalNAc)1 (GlcA)2 (Xyl)1 (Ser)1 <=> (Gal)2 (GalNAc)2 (GlcA)2 (Xyl)1 (Ser)1. UDP-N-acetyl-D-galactosamine + G00159 <=> UDP + G00160 (R05932, EC 2.4.1.175). Catalysed by chondroitin polymerizing factor: chpfb; chondroitin sulfate synthase: chsy1, chsy3.

Reaction sequence 68:
Step 1: (Gal)2 (GlcA)1 (Xyl)1 (Ser)1 <=> (Gal)2 (GlcA)1 (GlcNAc)1 (Xyl)1 (Ser)1. UDP-N-acetyl-D-glucosamine + G00157 <=> UDP + G00162 (R05930, EC 2.4.1.223). Catalysed by alpha-1,4-N-acetylglucosaminyltransferase EXTL3: extl3 (132843161).
Step 2: (Gal)2 (GlcA)1 (GlcNAc)1 (Xyl)1 (Ser)1 <=> (Gal)2 (GlcA)2 (GlcNAc)1 (Xyl)1 (Ser)1. UDP-D-glucuronate + G00162 <=> UDP + G00163 (R05935, EC 2.4.1.225). Catalysed by glucuronyl/N-acetylglucosaminyl transferase EXT1: 132837615, ext1a (132839969), 132854431, ext1b (132863853); glucuronyl/N-acetylglucosaminyl transferase EXT2: ext2 (132845376).
Step 3: (Gal)2 (GlcA)2 (GlcNAc)1 (Xyl)1 (Ser)1 <=> (Gal)2 (GlcA)2 (GlcNAc)2 (Xyl)1 (Ser)1. UDP-N-acetyl-D-glucosamine + G00163 <=> UDP + G00164 (R05936, EC 2.4.1.224). Catalysed by alpha-1,4-N-acetylglucosaminyltransferase EXTL3: extl3.

Reaction sequence 69:
Step 1: L-Arginine <=> Guanidinoacetate. L-Arginine + Glycine <=> L-Ornithine + Guanidinoacetate (R00565, EC 2.1.4.1). Catalysed by glycine amidinotransferase: gatm (132851523).
Step 2: Guanidinoacetate <=> Creatine. S-Adenosyl-L-methionine + Guanidinoacetate <=> S-Adenosyl-L-homocysteine + Creatine (R01883, EC 2.1.1.2). Catalysed by guanidinoacetate N-methyltransferase: gamt (132852155).
Step 3: Creatine <=> Phosphocreatine. ATP + Creatine <=> ADP + Phosphocreatine (R01881, EC 2.7.3.2). Catalysed by creatine kinase: ckbb (132843318), ckba (132847261), 132847262, 132847263, ckmt2b (132855212), ckmt1 (132855905); creatine kinase M-type: ckma (132841336), zgc:172076 (132842088), ckmb (132858249).
Step 4: Phosphocreatine <=> Creatinine. Phosphocreatine <=> Creatinine + Orthophosphate (R07420). Non-enzymatic.

Reaction sequence 70:
Step 1: L-Glutamate <=> L-Glutamyl 5-phosphate. ATP + L-Glutamate <=> ADP + L-Glutamyl 5-phosphate (R00239, EC 2.7.2.11). Catalysed by delta-1-pyrroline-5-carboxylate synthetase: aldh18a1 (132837849).
Step 2: L-Glutamyl 5-phosphate <=> L-Glutamate 5-semialdehyde. L-Glutamate 5-semialdehyde + Orthophosphate + NADP+ <=> L-Glutamyl 5-phosphate + NADPH + H+ (R03313, EC 1.2.1.41). Catalysed by delta-1-pyrroline-5-carboxylate synthetase: aldh18a1.
Step 3: L-Glutamate 5-semialdehyde <=> (S)-1-Pyrroline-5-carboxylate. L-Glutamate 5-semialdehyde <=> (S)-1-Pyrroline-5-carboxylate + H2O (R03314). Non-enzymatic.
Step 4: (S)-1-Pyrroline-5-carboxylate <=> L-Proline. Reaction R01251 (pycr3, pycr1b), as in step 3 of reaction sequence 61.

Reaction sequence 71:
Step 1: Triacylglycerol <=> 1,2-Diacyl-sn-glycerol. Triacylglycerol + H2O <=> 1,2-Diacyl-sn-glycerol + Fatty acid (R02250, EC 3.1.1.3). Catalysed by bile salt-stimulated lipase: cel.2 (132860011); patatin-like phospholipase domain-containing protein 3: 132855786, pnpla3 (132859391); pancreatic lipase-related protein 1: 132847275; patatin-like phospholipase domain-containing protein 2: pnpla2 (132857035); hepatic triacylglycerol lipase: lipca (132838519), lipcb (132856604).
Step 2: 1,2-Diacyl-sn-glycerol <=> 1-Acylglycerol. 1,2-Diacyl-sn-glycerol + H2O <=> 1-Acylglycerol + Fatty acid (R02687, EC 3.1.1.3). Catalysed by bile salt-stimulated lipase: cel.2; patatin-like phospholipase domain-containing protein 3: 132855786, pnpla3; pancreatic lipase-related protein 1: 132847275; patatin-like phospholipase domain-containing protein 2: pnpla2; hepatic triacylglycerol lipase: lipca, lipcb.
Step 3: 1-Acylglycerol <=> Glycerol. 1-Acylglycerol + H2O <=> Glycerol + Fatty acid (R01351, EC 3.1.1.23). Catalysed by acylglycerol lipase: mgll (132853460); abhydrolase domain-containing protein 16A: abhd16a (132846133).

Reaction sequence 72:
Step 1: Propanoyl-CoA <=> (S)-Methylmalonyl-CoA. ATP + Propanoyl-CoA + HCO3- <=> ADP + Orthophosphate + (S)-Methylmalonyl-CoA (R01859, EC 6.4.1.3). Catalysed by propionyl-CoA carboxylase alpha subunit: pcca (132839450); propionyl-CoA carboxylase beta subunit: pccb (132857784).
Step 2: (S)-Methylmalonyl-CoA <=> (R)-Methylmalonyl-CoA. (R)-Methylmalonyl-CoA <=> (S)-Methylmalonyl-CoA (R02765, EC 5.1.99.1). Catalysed by methylmalonyl-CoA/ethylmalonyl-CoA epimerase: mcee (132838984).
Step 3: (R)-Methylmalonyl-CoA <=> Succinyl-CoA (R00833, EC 5.4.99.2). Catalysed by methylmalonyl-CoA mutase: mmut (132843299).

Reaction sequence 73:
Step 1: alpha-D-Glucose <=> alpha-D-Glucose 6-phosphate. Reaction R01786 (hk1, hkdc1, hk2, gck), as in step 1 of reaction sequence 8.
Step 2: alpha-D-Glucose 6-phosphate <=> D-Glucose 1-phosphate. D-Glucose 1-phosphate <=> alpha-D-Glucose 6-phosphate (R00959, EC 5.4.2.2). Catalysed by phosphoglucomutase: pgm1 (132844307), 132847831; phosphoglucomutase / phosphopentomutase: pgm2 (132841959).
Step 3: D-Glucose 1-phosphate <=> UDP-glucose. UTP + D-Glucose 1-phosphate <=> Diphosphate + UDP-glucose (R00289, EC 2.7.7.9). Catalysed by UTP--glucose-1-phosphate uridylyltransferase: 132839262, ugp2b (132851999).

Reaction sequence 74:
Step 1: Choline <=> Betaine aldehyde. Choline + Acceptor <=> Betaine aldehyde + Reduced acceptor (R01025, EC 1.1.99.1). Catalysed by choline dehydrogenase: chdh (132853212).
Step 2: Betaine aldehyde <=> Betaine. Betaine aldehyde + NAD+ + H2O <=> Betaine + NADH + 2 H+ (R02565, EC 1.2.1.8). Catalysed by aldehyde dehydrogenase family 7 member A1: aldh7a1. Alternatively: Betaine aldehyde + NADP+ + H2O <=> Betaine + NADPH + 2 H+ (R02566, EC 1.2.1.8). Catalysed by aldehyde dehydrogenase family 7 member A1: aldh7a1.

Reaction sequence 75:
Step 1: Lactosylceramide <=> GM3. CMP-N-acetylneuraminate + Lactosylceramide <=> CMP + GM3 (R05937, EC 2.4.3.9). Catalysed by lactosylceramide alpha-2,3-sialyltransferase (sialyltransferase 9): st3gal5 (132855894).
Step 2: GM3 <=> GD3. CMP-N-acetylneuraminate + GM3 <=> CMP + GD3 (R05940, EC 2.4.3.8). Catalysed by alpha-N-acetylneuraminate alpha-2,8-sialyltransferase (sialyltransferase 8A): st8sia1 (132859374).
Step 3: GD3 <=> GT3. CMP-N-acetylneuraminate + GD3 <=> CMP + GT3 (R05947, EC 2.4.3.8). Catalysed by alpha-N-acetyl-neuraminate alpha-2,8-sialyltransferase (sialyltransferase 8E): st8sia5 (132860317); alpha-N-acetylneuraminate alpha-2,8-sialyltransferase (sialyltransferase 8A): st8sia1.

Reaction sequence 76:
Step 1: Choline <=> Choline phosphate. ATP + Choline <=> ADP + Choline phosphate (R01021, EC 2.7.1.32). Catalysed by choline/ethanolamine kinase: chka (132851201), chkb (132851391).
Step 2: Choline phosphate <=> CDP-choline. CTP + Choline phosphate <=> Diphosphate + CDP-choline (R01890, EC 2.7.7.15). Catalysed by choline-phosphate cytidylyltransferase: pcyt1ba (132840572), pcyt1aa (132848192), pcyt1ab (132851005), pcyt1bb (132859892).
Step 3: CDP-choline <=> Phosphatidylcholine. CDP-choline + 1,2-Diacyl-sn-glycerol <=> CMP + Phosphatidylcholine (R01321, EC 2.7.8.2). Catalysed by diacylglycerol cholinephosphotransferase: chpt1 (132856726); choline/ethanolamine phosphotransferase: 132838335, cept1a (132853792).

Reaction sequence 77:
Step 1: Phosphatidylethanolamine <=> Phosphatidyl-N-methylethanolamine. S-Adenosyl-L-methionine + Phosphatidylethanolamine <=> S-Adenosyl-L-homocysteine + Phosphatidyl-N-methylethanolamine (R02056, EC 2.1.1.17). Catalysed by phosphatidylethanolamine/phosphatidyl-N-methylethanolamine N-methyltransferase: pemt (132841504).
Step 2: Phosphatidyl-N-methylethanolamine <=> Phosphatidyl-N-dimethylethanolamine. S-Adenosyl-L-methionine + Phosphatidyl-N-methylethanolamine <=> S-Adenosyl-L-homocysteine + Phosphatidyl-N-dimethylethanolamine (R03424, EC 2.1.1.71). Catalysed by phosphatidylethanolamine/phosphatidyl-N-methylethanolamine N-methyltransferase: pemt.
Step 3: Phosphatidyl-N-dimethylethanolamine <=> Phosphatidylcholine. S-Adenosyl-L-methionine + Phosphatidyl-N-dimethylethanolamine <=> S-Adenosyl-L-homocysteine + Phosphatidylcholine (R01320, EC 2.1.1.71). Catalysed by phosphatidylethanolamine/phosphatidyl-N-methylethanolamine N-methyltransferase: pemt.

Reaction sequence 78:
Step 1: Ethanolamine <=> Ethanolamine phosphate. ATP + Ethanolamine <=> ADP + Ethanolamine phosphate (R01468, EC 2.7.1.82). Catalysed by ethanolamine kinase: etnk2 (132838213), zgc:113516 (132856263), etnk1 (132858707); choline/ethanolamine kinase: chka, chkb.
Step 2: Ethanolamine phosphate <=> CDP-ethanolamine. CTP + Ethanolamine phosphate <=> Diphosphate + CDP-ethanolamine (R02038, EC 2.7.7.14). Catalysed by ethanolamine-phosphate cytidylyltransferase: pcyt2 (132838840), 132860844.
Step 3: CDP-ethanolamine <=> Phosphatidylethanolamine. CDP-ethanolamine + 1,2-Diacyl-sn-glycerol <=> CMP + Phosphatidylethanolamine (R02057, EC 2.7.8.1). Catalysed by ethanolaminephosphotransferase: selenoi (132862381); choline/ethanolamine phosphotransferase: 132838335, cept1a.

Reaction sequence 79 (genes listed for only part of it):
Step 1: D-Glucose 1-phosphate <=> UDP-glucose. Reaction R00289 (132839262, ugp2b), as in step 3 of reaction sequence 73.
Step 2: UDP-glucose <=> Amylose. UDP-glucose + Amylose <=> UDP + Amylose (R00292, EC 2.4.1.11). Catalysed by glycogen synthase: gys2 (132859077), gys1 (132860587); glycogenin: gyg2 (132839725), gyg1b (132845541), gyg1a (132857982).
Step 3: From the substrate of step 1: D-Glucose 1-phosphate <=> ADP-glucose. Reaction R00948. No gene is listed for this step.
Step 4: ADP-glucose <=> Amylose. Reaction R02421. No gene is listed for this step.
Step 5: Amylose <=> Starch (R02110, EC 2.4.1.18). Catalysed by 1,4-alpha-glucan branching enzyme: gbe1b (132857874).

Reaction sequence 80:
Step 1: Octanoyl-[acp] <=> [Glycine cleavage system H]-N6-octanoyl-L-lysine. Octanoyl-[acp] + Glycine cleavage system H <=> [Glycine cleavage system H]-N6-octanoyl-L-lysine + Acyl-carrier protein (R12428, EC 2.3.1.181). Catalysed by lipoyl(octanoyl) transferase 2: lipt2 (132857870).
Step 2: [Glycine cleavage system H]-N6-octanoyl-L-lysine <=> Dihydrolipoylprotein. [Glycine cleavage system H]-N6-octanoyl-L-lysine + [Fe-S] cluster scaffold protein carrying a [4Fe-4S]2+ cluster + 2 S-Adenosyl-L-methionine + 2 Reduced [2Fe-2S] ferredoxin + 8 H+ <=> Dihydrolipoylprotein + [Fe-S] cluster scaffold protein + 2 Hydrogen sulfide + 4 Fe2+ + 2 L-Methionine + 2 5'-Deoxyadenosine + 2 Oxidized [2Fe-2S] ferredoxin (R12424, EC 2.8.1.8). Catalysed by lipoyl synthase: lias (132841872).
Step 3: Dihydrolipoylprotein <=> Enzyme N6-(dihydrolipoyl)lysine. Dihydrolipoylprotein + Lipoyl-carrier protein E2 <=> Glycine cleavage system H + Enzyme N6-(dihydrolipoyl)lysine (R12432, EC 2.3.1.204). Catalysed by lipoyltransferase 1: lipt1 (132839803).

Reaction sequence 81:
Step 1: Betaine <=> N,N-Dimethylglycine. Betaine + L-Homocysteine <=> N,N-Dimethylglycine + L-Methionine (R02821, EC 2.1.1.5). Catalysed by betaine-homocysteine S-methyltransferase: bhmt (132860088).
Step 2: N,N-Dimethylglycine <=> Sarcosine. N,N-Dimethylglycine + Tetrahydrofolate + Electron-transferring flavoprotein <=> Sarcosine + 5,10-Methylenetetrahydrofolate + Reduced electron-transferring flavoprotein (R01565, EC 1.5.8.4). Catalysed by dimethylglycine dehydrogenase: dmgdh (132859925).
Step 3: Sarcosine <=> Glycine. Sarcosine + Tetrahydrofolate + Electron-transferring flavoprotein <=> Glycine + 5,10-Methylenetetrahydrofolate + Reduced electron-transferring flavoprotein (R00611, EC 1.5.8.3). Catalysed by sarcosine dehydrogenase: sardh (132863207).

Reaction sequence 82:
Step 1: D-Mannose <=> D-Mannose 6-phosphate. ATP + D-Mannose <=> ADP + D-Mannose 6-phosphate (R01326, EC 2.7.1.1). Catalysed by hexokinase: hk1, hkdc1, hk2.
Step 2: D-Mannose 6-phosphate <=> D-Mannose 1-phosphate (R01818, EC 5.4.2.8). Catalysed by phosphomannomutase: pmm2 (132839440), pmm1 (132842650).
Step 3: D-Mannose 1-phosphate <=> GDP-mannose. GTP + D-Mannose 1-phosphate <=> Diphosphate + GDP-mannose (R00885, EC 2.7.7.13). Catalysed by mannose-1-phosphate guanylyltransferase: gmppb (132837998), gmppab (132844813), gmppaa (132850498).

Reaction sequence 83 (genes listed for only part of it):
Step 1: Putrescine <=> N-Acetylputrescine. Reaction R01156. No gene is listed for this step.
Step 2: N-Acetylputrescine <=> N4-Acetylaminobutanal. N-Acetylputrescine + H2O + Oxygen <=> N4-Acetylaminobutanal + Ammonia + Hydrogen peroxide (R04025, EC 1.4.3.4). Catalysed by monoamine oxidase: maoa (132850152), si:ch211-127i16.2 (132863410).
Step 3: N4-Acetylaminobutanal <=> 4-Acetamidobutanoate. N4-Acetylaminobutanal + NAD+ + H2O <=> 4-Acetamidobutanoate + NADH + H+ (R05050, EC 1.2.1.3). Catalysed by aldehyde dehydrogenase (NAD+): 132855144, 132857677, aldh3a2a (132857680), aldh3a2b (132860301), aldh16a1 (132860807); aldehyde dehydrogenase family 9 member A1: aldh9a1b (132848237), aldh9a1a.1 (132853470); aldehyde dehydrogenase family 7 member A1: aldh7a1.
Step 4: 4-Acetamidobutanoate <=> 4-Aminobutanoate. Reaction R01987. No gene is listed for this step.

Reaction sequence 84:
Step 1: N-Acylsphingosine <=> Glucosylceramide. UDP-glucose + N-Acylsphingosine <=> UDP + Glucosylceramide (R01497, EC 2.4.1.80). Catalysed by ceramide glucosyltransferase: ugcg (132863136).
Step 2: Glucosylceramide <=> Lactosylceramide. Glucosylceramide + UDP-alpha-D-galactose <=> Lactosylceramide + UDP (R03354, EC 2.4.1.274). Catalysed by beta-1,4-galactosyltransferase 6: b4galt6 (132843359); beta-1,4-galactosyltransferase 5: b4galt5 (132861806).

Reaction sequence 85:
Step 1: L-Glutamate <=> gamma-L-Glutamyl-L-cysteine. ATP + L-Glutamate + L-Cysteine <=> ADP + Orthophosphate + gamma-L-Glutamyl-L-cysteine (R00894, EC 6.3.2.2). Catalysed by glutamate---cysteine ligase catalytic subunit: gclc (132847025); glutamate---cysteine ligase regulatory subunit: gclm (132854179), 132857464.
Step 2: gamma-L-Glutamyl-L-cysteine <=> Glutathione. ATP + gamma-L-Glutamyl-L-cysteine + Glycine <=> ADP + Orthophosphate + Glutathione (R00497, EC 6.3.2.3). Catalysed by glutathione synthase: gss (132862581).

Reaction sequence 86:
Step 1: 7-Dehydrocholesterol <=> Vitamin D3. 7-Dehydrocholesterol + hn <=> Vitamin D3 (R03311). Non-enzymatic.
Step 2: Vitamin D3 <=> Calcidiol. Calcidiol + [Oxidized NADPH---hemoprotein reductase] + H2O <=> Vitamin D3 + [Reduced NADPH---hemoprotein reductase] + Oxygen (R03611, EC 1.14.14.24). Catalysed by vitamin D 25-hydroxylase: cyp2r1 (132849855).

The pathway described above: Metabolic pathways - Tachysurus vachellii
KEGG pathway tvc01100
